A KEGG organism pathway
Organism: Cucumis sativus (cucumber) (Eukaryotes > Plants > Eudicots > Cucumber family)
Genes are placed on KEGG's reference pathway by orthology. The organism may not use every step.

[Reactions]
- trans-Cinnamate => 4-Coumarate. trans-Cinnamate + [Reduced NADPH---hemoprotein reductase] + Oxygen <=> 4-Coumarate + [Oxidized NADPH---hemoprotein reductase] + H2O (R02253, EC 1.14.14.91). Catalysed by trans-cinnamate 4-monooxygenase: 101204747, 101205537, 101205775, 101208511, 101221846, 105434566.
- 6-Hydroxyhexanoic acid => Adipate semialdehyde. 6-Hydroxyhexanoic acid + NADP+ <=> Adipate semialdehyde + NADPH + H+ (R05231, EC 1.1.1.2). Catalysed by alcohol dehydrogenase (NADP+): 101203731, 101204929, 101209692, 101209936, 101210186, 101210436, 105434862.
- 1-Hydroxymethylnaphthalene => 1-Naphthaldehyde. 1-Hydroxymethylnaphthalene + NAD+ <=> 1-Naphthaldehyde + NADH + H+ (R06917, EC 1.1.1.1). Catalysed by S-(hydroxymethyl)glutathione dehydrogenase / alcohol dehydrogenase: 101206456, 101208145, 101209737, 101211996, 101212881.
- (2-Naphthyl)methanol => 2-Naphthaldehyde. (2-Naphthyl)methanol + NAD+ <=> 2-Naphthaldehyde + NADH + H+ (R06927, EC 1.1.1.1). Catalysed by S-(hydroxymethyl)glutathione dehydrogenase / alcohol dehydrogenase: 101206456, 101208145, 101209737, 101211996, 101212881.
- Cinnamoyl-CoA => p-Coumaroyl-CoA. Cinnamoyl-CoA + [Reduced NADPH---hemoprotein reductase] + Oxygen <=> p-Coumaroyl-CoA + [Oxidized NADPH---hemoprotein reductase] + H2O (R08815, EC 1.14.14.91). Catalysed by trans-cinnamate 4-monooxygenase: 101204747, 101205537, 101205775, 101208511, 101221846, 105434566.

The pathway described above: Degradation of aromatic compounds - Cucumis sativus (cucumber)
KEGG pathway csv01220
Class: Pathway map
